AGORA2 Catenibacterium mitsuokai DSM 15897, a genome-scale metabolic model of Catenibacterium mitsuokai DSM 15897: subsystems with one or two reactions

Beta-alanine metabolism
1. Aminobutyraldehyde Dehydrogenase, EC 1.2.1.-, 1.2.1.19, 1.2.1.3
   4-Aminobutanal + Water + Nicotinamide adenine dinucleotide -> 4-Aminobutanoate + 2 proton + Nicotinamide adenine dinucleotide - reduced  (cytosol)
   Genes: 451640.5.peg.178
2. 4-Aminobutyraldehyde:nad[c]+ oxidoreductase, EC 1.2.1.3
   4-Aminobutanal + Water + Nicotinamide adenine dinucleotide phosphate <-> 4-Aminobutanoate + 2 proton + Nicotinamide adenine dinucleotide phosphate - reduced  (cytosol)
   Genes: 451640.5.peg.178

Fatty acid oxidation
1. Acetyl Coenzyme A Acp Transacylase, EC 2.3.1.38
   acyl carrier protein + Acetyl-CoA <-> Acetyl-ACP + Coenzyme A  (cytosol)
   Genes: 451640.5.peg.13 and 451640.5.peg.18
2. Malonyl Coenzyme A-Acp Transacylase, EC 2.3.1.85
   acyl carrier protein + Malonyl-CoA <-> Coenzyme A + Malonyl-[acyl-carrier protein]  (cytosol)
   Genes: 451640.5.peg.16

Glutathione metabolism
1. Alanyl Aminopeptidase (Cys-Gly), EC 3.4.11.1, 3.4.11.2, 3.4.11.23, 3.4.13.-, 3.4.13.18
   L-cysteinylglycine + Water -> L-cysteine + Glycine  (cytosol)
   Genes: 451640.5.peg.1229 or (451640.5.peg.1505 and 451640.5.peg.2257 and 451640.5.peg.645) or (451640.5.peg.1700 and 451640.5.peg.1984) or (451640.5.peg.1959 and 451640.5.peg.450) or 451640.5.peg.450

Biotin metabolism
1. biotin-[acetyl-CoA-carboxylase] ligase, irreversible, EC 6.2.1.11, 6.3.4.9, 6.3.4.10, 6.3.4.11, 6.3.4.15
   Biotinyl-5-AMP + Diphosphate -> ATP + Biotin + proton  (cytosol)
   Genes: 451640.5.peg.20
2. biotin-carboxyl-carrier-protein:carbon-dioxide ligase (ADP-forming)
   Holocarboxylase (biotin covalent bound to Lys residue of apoC) + ATP + Bicarbonate -> ADP + Carboxybiotin-carboxyl-carrier protein + proton + hydrogenphosphate  (cytosol)
   Genes: 451640.5.peg.10 and 451640.5.peg.20 and 451640.5.peg.9

Benzoate degradation
1. 4-carboxymuconolactone decarboxylase, EC 4.1.1.44
   2-Carboxy-2,5-dihydro-5-oxofuran-2-acetate + proton -> 5-Oxo-4,5-dihydrofuran-2-acetate + Carbon dioxide  (cytosol)
   Genes: 451640.5.peg.2193 and 451640.5.peg.2194

Heme synthesis
1. Coproporphyrinogen Oxidase (O2 Required), EC 1.3.3.3
   Coproporphyrinogen III + 2 proton + O2 -> 2 Carbon dioxide + 2 Water + Protoporphyrinogen IX  (cytosol)
   Genes: 451640.5.peg.387

Heparan sulfate degradation
1. B-galactosidase (Lactulose)
   Water + Lactulose -> D-Fructose + D-Galactose  (cytosol)
   Genes: 451640.5.112_12.peg or 451640.5.1268_15.peg

tRNA Charging
1. Glutamyl-tRNA synthetase, EC 6.1.1.17
   ATP + L-glutamate + tRNA (Glu) -> AMP + L-Glutamyl-tRNA(Glu) + Diphosphate  (cytosol)
   Genes: 451640.5.peg.2169

Miscellaneous
1. Carboxylic Acid Dissociation, EC 4.2.1.1
   Carbon dioxide + Water <-> proton + Bicarbonate  (cytosol)

Propanoate metabolism
1. 2-Oxobutanoate formate lyase, EC 2.3.1.54
   2-Oxobutanoate + Coenzyme A -> Formate + Propanoyl-CoA  (cytosol)
   Genes: 451640.5.peg.123 and 451640.5.peg.1521 and 451640.5.peg.2235
2. Propionate kinase, EC 2.7.2.1
   ADP + Propanoyl phosphate <-> ATP + Propionate  (cytosol)
   Genes: 451640.5.peg.2028 or 451640.5.peg.417

Oxidative phosphorylation
1. Inorganic Diphosphatase, EC 3.6.1.1
   Water + Diphosphate -> proton + 2 hydrogenphosphate  (cytosol)
   Genes: 451640.5.peg.205 and 451640.5.peg.788

Pentose and glucuronate interconversions
1. L-ribulose-5-phosphate 3-epimerase, EC 5.1.3.22, 5.-.-.-
   L-Ribulose 5-phosphate <-> L-Xylulose 5-phosphate  (cytosol)
   Genes: 451640.5.763_38.peg
2. UDPglucoseNAD+ oxidoreductase, EC 1.1.1.22
   Water + 2 Nicotinamide adenine dinucleotide + UDPglucose <-> 3 proton + 2 Nicotinamide adenine dinucleotide - reduced + UDP-D-glucuronate  (cytosol)
   Genes: 451640.5.peg.711 and 451640.5.peg.712

Selenoamino acid metabolism
1. Selenophosphate Synthase, EC 2.7.9.3
   ATP + Water + Selenide -> AMP + hydrogenphosphate + Selenophosphate  (cytosol)
   Genes: 451640.5.peg.130

ROS detoxification
1. hydrogen peroxide reductase (thioredoxin), EC 1.11.1.7
   Hydrogen peroxide + Reduced thioredoxin -> 2 Water + Oxidized thioredoxin  (cytosol)
   Genes: 451640.5.peg.53

Sulfur metabolism
1. Thioredoxin reductase (EC 1.8.1.9)
   proton + Nicotinamide adenine dinucleotide phosphate - reduced + Oxidized thioredoxin <-> Nicotinamide adenine dinucleotide phosphate + Reduced thioredoxin  (cytosol)
   Genes: 451640.5.peg.789

Unassigned
1. ATP:(R)-Glycerate 3-Phosphotransferase Ec:2.7.1.31
   ATP + D-glycerate -> 3-Phospho-D-glycerate + ADP + proton  (cytosol)
   Genes: 451640.5.peg.1037